A KEGG organism pathway
Organism: Aliivibrio wodanis (Prokaryotes > Bacteria > other Gammaproteobacteria > Aliivibrio) (part 1 of 3)
Projected from a reference pathway through KEGG orthologs, so not all of it need apply to this organism.

Reaction sequence 1
(1) L-Glutamate <=> L-Glutamyl-tRNA(Glu). tRNA(Glu) + L-Glutamate + ATP <=> L-Glutamyl-tRNA(Glu) + Diphosphate + AMP (R05578, EC 6.1.1.17). Catalysed by glutamyl-tRNA synthetase: gltX (AWOD_I_2005).
(2) L-Glutamyl-tRNA(Glu) <=> (S)-4-Amino-5-oxopentanoate. L-Glutamyl-tRNA(Glu) + NADPH + H+ <=> (S)-4-Amino-5-oxopentanoate + tRNA(Glu) + NADP+ (R04109, EC 1.2.1.70). Catalysed by glutamyl-tRNA reductase: hemA (AWOD_I_0737).
(3) (S)-4-Amino-5-oxopentanoate <=> 5-Aminolevulinate. 5-Aminolevulinate <=> (S)-4-Amino-5-oxopentanoate (R02272, EC 5.4.3.8). Catalysed by glutamate-1-semialdehyde 2,1-aminomutase: hemL (AWOD_I_0460).
(4) 5-Aminolevulinate <=> Porphobilinogen. 2 5-Aminolevulinate <=> Porphobilinogen + 2 H2O (R00036, EC 4.2.1.24). Catalysed by porphobilinogen synthase: hemB (AWOD_I_0056).
(5) Porphobilinogen <=> Hydroxymethylbilane. 4 Porphobilinogen + H2O <=> Hydroxymethylbilane + 4 Ammonia (R00084, EC 2.5.1.61). Catalysed by hydroxymethylbilane synthase: hemC (AWOD_I_0068).
(6) Hydroxymethylbilane <=> Uroporphyrinogen III. Hydroxymethylbilane <=> Uroporphyrinogen III + H2O (R03165, EC 4.2.1.75). Catalysed by uroporphyrinogen-III synthase: hemD (AWOD_I_0067).
(7) Uroporphyrinogen III <=> Coproporphyrinogen III. Uroporphyrinogen III <=> Coproporphyrinogen III + 4 CO2 (R03197, EC 4.1.1.37). Catalysed by uroporphyrinogen decarboxylase: hemE (AWOD_I_2497).
(8) Coproporphyrinogen III <=> Protoporphyrinogen IX. Coproporphyrinogen III + Oxygen <=> Protoporphyrinogen IX + 2 CO2 + 2 H2O (R03220, EC 1.3.3.3). Catalysed by coproporphyrinogen III oxidase: AWOD_II_0579. Alternatively: Coproporphyrinogen III + 2 S-Adenosyl-L-methionine <=> Protoporphyrinogen IX + 2 CO2 + 2 L-Methionine + 2 5'-Deoxyadenosine (R06895, EC 1.3.98.3). Catalysed by oxygen-independent coproporphyrinogen III oxidase: hemN (AWOD_I_0081).
(9) Protoporphyrinogen IX <=> Protoporphyrin. Protoporphyrinogen IX + 3 Quinone <=> Protoporphyrin + 3 Hydroquinone (R09489, EC 1.3.5.3). Catalysed by menaquinone-dependent protoporphyrinogen oxidase: hemG (AWOD_I_0028).
(10) Protoporphyrin <=> Heme. Protoporphyrin + Fe2+ <=> Heme + 2 H+ (R00310, EC 4.98.1.1). Catalysed by protoporphyrin/coproporphyrin ferrochelatase: hemH (AWOD_I_0761).

Reaction sequence 2
(1) 5-Phospho-alpha-D-ribose 1-diphosphate <=> 1-(5-Phospho-D-ribosyl)-ATP. 1-(5-Phospho-D-ribosyl)-ATP + Diphosphate <=> ATP + 5-Phospho-alpha-D-ribose 1-diphosphate (R01071, EC 2.4.2.17). Catalysed by ATP phosphoribosyltransferase: hisG (AWOD_I_1003).
(2) 1-(5-Phospho-D-ribosyl)-ATP <=> Phosphoribosyl-AMP. 1-(5-Phospho-D-ribosyl)-ATP + H2O <=> Phosphoribosyl-AMP + Diphosphate (R04035, EC 3.6.1.31). Catalysed by phosphoribosyl-AMP cyclohydrolase / phosphoribosyl-ATP pyrophosphohydrolase: hisI (AWOD_I_1011).
(3) Phosphoribosyl-AMP <=> 5-(5-Phospho-D-ribosylaminoformimino)-1-(5-phosphoribosyl)-imidazole-4-carboxamide. Phosphoribosyl-AMP + H2O <=> 5-(5-Phospho-D-ribosylaminoformimino)-1-(5-phosphoribosyl)-imidazole-4-carboxamide (R04037, EC 3.5.4.19). Catalysed by phosphoribosyl-AMP cyclohydrolase / phosphoribosyl-ATP pyrophosphohydrolase: hisI.
(4) 5-(5-Phospho-D-ribosylaminoformimino)-1-(5-phosphoribosyl)-imidazole-4-carboxamide <=> N-(5'-Phospho-D-1'-ribulosylformimino)-5-amino-1-(5''-phospho-D-ribosyl)-4-imidazolecarboxamide (R04640, EC 5.3.1.16). Catalysed by phosphoribosylformimino-5-aminoimidazole carboxamide ribotide isomerase: hisA (AWOD_I_1008).
(5) N-(5'-Phospho-D-1'-ribulosylformimino)-5-amino-1-(5''-phospho-D-ribosyl)-4-imidazolecarboxamide <=> D-erythro-1-(Imidazol-4-yl)glycerol 3-phosphate. N-(5'-Phospho-D-1'-ribulosylformimino)-5-amino-1-(5''-phospho-D-ribosyl)-4-imidazolecarboxamide + L-Glutamine <=> D-erythro-1-(Imidazol-4-yl)glycerol 3-phosphate + 1-(5'-Phosphoribosyl)-5-amino-4-imidazolecarboxamide + L-Glutamate (R04558, EC 4.3.2.10). Catalysed by imidazole glycerol-phosphate synthase subunit HisF: hisF (AWOD_I_1010); imidazole glycerol-phosphate synthase subunit HisH: hisH (AWOD_I_1007).
(6) D-erythro-1-(Imidazol-4-yl)glycerol 3-phosphate <=> 3-(Imidazol-4-yl)-2-oxopropyl phosphate. D-erythro-1-(Imidazol-4-yl)glycerol 3-phosphate <=> 3-(Imidazol-4-yl)-2-oxopropyl phosphate + H2O (R03457, EC 4.2.1.19). Catalysed by imidazoleglycerol-phosphate dehydratase / histidinol-phosphatase: hisB (AWOD_I_1006).
(7) 3-(Imidazol-4-yl)-2-oxopropyl phosphate <=> L-Histidinol phosphate. L-Histidinol phosphate + 2-Oxoglutarate <=> 3-(Imidazol-4-yl)-2-oxopropyl phosphate + L-Glutamate (R03243, EC 2.6.1.9). Catalysed by histidinol-phosphate aminotransferase: hisC (AWOD_I_1005).
(8) L-Histidinol phosphate <=> L-Histidinol. L-Histidinol phosphate + H2O <=> L-Histidinol + Orthophosphate (R03013, EC 3.1.3.15). Catalysed by imidazoleglycerol-phosphate dehydratase / histidinol-phosphatase: hisB.
(9) L-Histidinol <=> L-Histidinal. L-Histidinol + NAD+ <=> L-Histidinal + NADH + H+ (R03012, EC 1.1.1.23). Catalysed by histidinol dehydrogenase: hisD (AWOD_I_1004).
(10) L-Histidinal <=> L-Histidine. L-Histidinal + H2O + NAD+ <=> L-Histidine + NADH + H+ (R01163, EC 1.1.1.23). Catalysed by histidinol dehydrogenase: hisD.

Reaction sequence 3
(1) Chorismate <=> Isochorismate (R01717, EC 5.4.4.2). Catalysed by menaquinone-specific isochorismate synthase: menF (AWOD_I_1791).
(2) Isochorismate <=> 2-Succinyl-5-enolpyruvyl-6-hydroxy-3-cyclohexene-1-carboxylate. Isochorismate + 2-Oxoglutarate <=> 2-Succinyl-5-enolpyruvyl-6-hydroxy-3-cyclohexene-1-carboxylate + CO2 (R08165, EC 2.2.1.9). Catalysed by 2-succinyl-5-enolpyruvyl-6-hydroxy-3-cyclohexene-1-carboxylate synthase: menD (AWOD_I_1790).
(3) 2-Succinyl-5-enolpyruvyl-6-hydroxy-3-cyclohexene-1-carboxylate <=> (1R,6R)-6-Hydroxy-2-succinylcyclohexa-2,4-diene-1-carboxylate. 2-Succinyl-5-enolpyruvyl-6-hydroxy-3-cyclohexene-1-carboxylate <=> (1R,6R)-6-Hydroxy-2-succinylcyclohexa-2,4-diene-1-carboxylate + Pyruvate (R08166, EC 4.2.99.20). Catalysed by 2-succinyl-6-hydroxy-2,4-cyclohexadiene-1-carboxylate synthase: AWOD_I_1789.
(4) (1R,6R)-6-Hydroxy-2-succinylcyclohexa-2,4-diene-1-carboxylate <=> 2-Succinylbenzoate. 2-Succinylbenzoate + H2O <=> (1R,6R)-6-Hydroxy-2-succinylcyclohexa-2,4-diene-1-carboxylate (R04031, EC 4.2.1.113). Catalysed by o-succinylbenzoate synthase: menC (AWOD_I_1787).
(5) 2-Succinylbenzoate <=> 2-Succinylbenzoyl-CoA. ATP + 2-Succinylbenzoate + CoA <=> AMP + Diphosphate + 2-Succinylbenzoyl-CoA (R04030, EC 6.2.1.26). Catalysed by o-succinylbenzoate---CoA ligase: menE (AWOD_I_1786).
(6) 2-Succinylbenzoyl-CoA <=> 1,4-Dihydroxy-2-naphthoyl-CoA. 2-Succinylbenzoyl-CoA <=> 1,4-Dihydroxy-2-naphthoyl-CoA + H2O (R07263, EC 4.1.3.36). Catalysed by naphthoate synthase: menB (AWOD_I_1788).
(7) 1,4-Dihydroxy-2-naphthoyl-CoA <=> 1,4-Dihydroxy-2-naphthoate. 1,4-Dihydroxy-2-naphthoyl-CoA + H2O <=> 1,4-Dihydroxy-2-naphthoate + CoA (R07262, EC 3.1.2.28). Catalysed by 1,4-dihydroxy-2-naphthoyl-CoA hydrolase: AWOD_II_0495.
(8) 1,4-Dihydroxy-2-naphthoate + all-trans-Polyprenyl diphosphate <=> Demethylmenaquinol. all-trans-Polyprenyl diphosphate + 1,4-Dihydroxy-2-naphthoate <=> Demethylmenaquinol + Diphosphate + CO2 (R10757, EC 2.5.1.74). Catalysed by 1,4-dihydroxy-2-naphthoate polyprenyltransferase: menA (AWOD_I_2462).
(9) Demethylmenaquinol <=> Menaquinol. Demethylmenaquinol + S-Adenosyl-L-methionine <=> Menaquinol + S-Adenosyl-L-homocysteine (R09736, EC 2.1.1.163). Catalysed by demethylmenaquinone methyltransferase / 2-methoxy-6-polyprenyl-1,4-benzoquinol methylase: ubiE (AWOD_I_0045).

Reaction sequence 4
(1) Chorismate <=> 4-Hydroxybenzoate. 4-Hydroxybenzoate + Pyruvate <=> Chorismate (R01302, EC 4.1.3.40). Catalysed by chorismate lyase: ubiC (AWOD_I_2529).
(2) 4-Hydroxybenzoate + all-trans-Polyprenyl diphosphate <=> 4-Hydroxy-3-polyprenylbenzoate. all-trans-Polyprenyl diphosphate + 4-Hydroxybenzoate <=> 4-Hydroxy-3-polyprenylbenzoate + Diphosphate (R05000, EC 2.5.1.39). Catalysed by 4-hydroxybenzoate polyprenyltransferase: ubiA (AWOD_I_2528).
(3) 4-Hydroxy-3-polyprenylbenzoate <=> 2-Polyprenylphenol. 2-Polyprenylphenol + CO2 <=> 4-Hydroxy-3-polyprenylbenzoate (R04985, EC 4.1.1.98). Catalysed by 4-hydroxy-3-polyprenylbenzoate decarboxylase: ubiD (AWOD_I_0062); flavin prenyltransferase: AWOD_I_2412.
(4) 2-Polyprenylphenol <=> 2-Polyprenyl-6-hydroxyphenol. 2-Polyprenylphenol + NADPH + H+ + Oxygen <=> 2-Polyprenyl-6-hydroxyphenol + NADP+ + H2O (R08768, EC 1.14.13.240). Catalysed by 2-polyprenylphenol 6-hydroxylase: AWOD_I_2181.
(5) 2-Polyprenyl-6-hydroxyphenol <=> 2-Polyprenyl-6-methoxyphenol. 2-Polyprenyl-6-hydroxyphenol + S-Adenosyl-L-methionine <=> 2-Polyprenyl-6-methoxyphenol + S-Adenosyl-L-homocysteine (R08769, EC 2.1.1.222). Catalysed by 2-polyprenyl-6-hydroxyphenyl methylase / 3-demethylubiquinone-9 3-methyltransferase: ubiG (AWOD_I_1516).
(6) 2-Polyprenyl-6-methoxyphenol <=> 2-Methoxy-6-all-trans-polyprenyl-1,4-benzoquinol. 2-Polyprenyl-6-methoxyphenol + Oxygen <=> 2-Methoxy-6-all-trans-polyprenyl-1,4-benzoquinol + H2O (R12658, EC 1.14.13.-). Catalysed by 2-octaprenyl-6-methoxyphenol hydroxylase: ubiH (AWOD_I_2182).
(7) 2-Methoxy-6-all-trans-polyprenyl-1,4-benzoquinol <=> 5-Methoxy-2-methyl-3-(all-trans-polyprenyl)benzene-1,4-diol. S-Adenosyl-L-methionine + 2-Methoxy-6-all-trans-polyprenyl-1,4-benzoquinol <=> S-Adenosyl-L-homocysteine + 5-Methoxy-2-methyl-3-(all-trans-polyprenyl)benzene-1,4-diol (R09737, EC 2.1.1.201). Catalysed by demethylmenaquinone methyltransferase / 2-methoxy-6-polyprenyl-1,4-benzoquinol methylase: ubiE.
(8) 5-Methoxy-2-methyl-3-(all-trans-polyprenyl)benzene-1,4-diol <=> 3-Demethylubiquinol. 5-Methoxy-2-methyl-3-(all-trans-polyprenyl)benzene-1,4-diol + Reduced acceptor + Oxygen <=> 3-Demethylubiquinol + Acceptor + H2O (R12067, EC 1.14.99.60). Catalysed by 3-demethoxyubiquinol 3-hydroxylase: ubiF (AWOD_I_0731).
(9) 3-Demethylubiquinol <=> Ubiquinol. S-Adenosyl-L-methionine + 3-Demethylubiquinol <=> S-Adenosyl-L-homocysteine + Ubiquinol (R12657, EC 2.1.1.64). Catalysed by 2-polyprenyl-6-hydroxyphenyl methylase / 3-demethylubiquinone-9 3-methyltransferase: ubiG.

Reaction sequence 5
(1) D-Glyceraldehyde 3-phosphate + Pyruvate <=> 1-Deoxy-D-xylulose 5-phosphate. Pyruvate + D-Glyceraldehyde 3-phosphate <=> 1-Deoxy-D-xylulose 5-phosphate + CO2 (R05636, EC 2.2.1.7). Catalysed by 1-deoxy-D-xylulose-5-phosphate synthase: dxs (AWOD_I_0680).
(2) 1-Deoxy-D-xylulose 5-phosphate <=> 2-C-Methyl-D-erythritol 4-phosphate. 2-C-Methyl-D-erythritol 4-phosphate + NADP+ <=> 1-Deoxy-D-xylulose 5-phosphate + NADPH + H+ (R05688, EC 1.1.1.267). Catalysed by 1-deoxy-D-xylulose-5-phosphate reductoisomerase: dxr (AWOD_I_2074).
(3) 2-C-Methyl-D-erythritol 4-phosphate <=> 4-(Cytidine 5'-diphospho)-2-C-methyl-D-erythritol. 2-C-Methyl-D-erythritol 4-phosphate + CTP <=> 4-(Cytidine 5'-diphospho)-2-C-methyl-D-erythritol + Diphosphate (R05633, EC 2.7.7.60). Catalysed by 2-C-methyl-D-erythritol 4-phosphate cytidylyltransferase: ispD (AWOD_I_2153).
(4) 4-(Cytidine 5'-diphospho)-2-C-methyl-D-erythritol <=> 2-Phospho-4-(cytidine 5'-diphospho)-2-C-methyl-D-erythritol. 4-(Cytidine 5'-diphospho)-2-C-methyl-D-erythritol + ATP <=> 2-Phospho-4-(cytidine 5'-diphospho)-2-C-methyl-D-erythritol + ADP (R05634, EC 2.7.1.148). Catalysed by 4-diphosphocytidyl-2-C-methyl-D-erythritol kinase: ispE (AWOD_I_0735).
(5) 2-Phospho-4-(cytidine 5'-diphospho)-2-C-methyl-D-erythritol <=> 2-C-Methyl-D-erythritol 2,4-cyclodiphosphate. 2-Phospho-4-(cytidine 5'-diphospho)-2-C-methyl-D-erythritol <=> 2-C-Methyl-D-erythritol 2,4-cyclodiphosphate + CMP (R05637, EC 4.6.1.12). Catalysed by 2-C-methyl-D-erythritol 2,4-cyclodiphosphate synthase: ispF (AWOD_I_2152).
(6) 2-C-Methyl-D-erythritol 2,4-cyclodiphosphate <=> 1-Hydroxy-2-methyl-2-butenyl 4-diphosphate. 2-C-Methyl-D-erythritol 2,4-cyclodiphosphate + 2 Reduced ferredoxin <=> 1-Hydroxy-2-methyl-2-butenyl 4-diphosphate + H2O + 2 Oxidized ferredoxin (R08689, EC 1.17.7.1). Catalysed by (E)-4-hydroxy-3-methylbut-2-enyl-diphosphate synthase: ispG (AWOD_I_0604). Alternatively: 1-Hydroxy-2-methyl-2-butenyl 4-diphosphate + H2O + Oxidized flavodoxin <=> 2-C-Methyl-D-erythritol 2,4-cyclodiphosphate + Reduced flavodoxin (R10859, EC 1.17.7.3). Catalysed by (E)-4-hydroxy-3-methylbut-2-enyl-diphosphate synthase: ispG.
(7) 1-Hydroxy-2-methyl-2-butenyl 4-diphosphate <=> Isopentenyl diphosphate. 1-Hydroxy-2-methyl-2-butenyl 4-diphosphate + 2 Reduced ferredoxin + 2 H+ <=> Isopentenyl diphosphate + 2 Oxidized ferredoxin + H2O (R05884, EC 1.17.7.4). Catalysed by 4-hydroxy-3-methylbut-2-en-1-yl diphosphate reductase: ispH (AWOD_I_2210).
(8) Isopentenyl diphosphate <=> Dimethylallyl diphosphate (R01123, EC 5.3.3.2). Catalysed by isopentenyl-diphosphate Delta-isomerase: idi (AWOD_I_2282).

Reaction sequence 6
(1) Phosphoenolpyruvate + D-Erythrose 4-phosphate <=> 2-Dehydro-3-deoxy-D-arabino-heptonate 7-phosphate. Phosphoenolpyruvate + D-Erythrose 4-phosphate + H2O <=> 2-Dehydro-3-deoxy-D-arabino-heptonate 7-phosphate + Orthophosphate (R01826, EC 2.5.1.54). Catalysed by 3-deoxy-7-phosphoheptulonate synthase: aroG (AWOD_II_0415), aroF (AWOD_I_0531), aroH (AWOD_I_1425).
(2) 2-Dehydro-3-deoxy-D-arabino-heptonate 7-phosphate <=> 3-Dehydroquinate. 2-Dehydro-3-deoxy-D-arabino-heptonate 7-phosphate <=> 3-Dehydroquinate + Orthophosphate (R03083, EC 4.2.3.4). Catalysed by 3-dehydroquinate synthase: aroB (AWOD_I_0309).
(3) 3-Dehydroquinate <=> 3-Dehydroshikimate. 3-Dehydroquinate <=> 3-Dehydroshikimate + H2O (R03084, EC 4.2.1.10). Catalysed by 3-dehydroquinate dehydratase II: aroQ (AWOD_I_2481).
(4) 3-Dehydroshikimate <=> Shikimate. Shikimate + NADP+ <=> 3-Dehydroshikimate + NADPH + H+ (R02413, EC 1.1.1.25). Catalysed by shikimate dehydrogenase: aroE (AWOD_I_2599).
(5) Shikimate <=> Shikimate 3-phosphate. ATP + Shikimate <=> ADP + Shikimate 3-phosphate (R02412, EC 2.7.1.71). Catalysed by shikimate kinase: aroK (AWOD_I_0308).
(6) Shikimate 3-phosphate <=> 5-O-(1-Carboxyvinyl)-3-phosphoshikimate. Phosphoenolpyruvate + Shikimate 3-phosphate <=> Orthophosphate + 5-O-(1-Carboxyvinyl)-3-phosphoshikimate (R03460, EC 2.5.1.19). Catalysed by 3-phosphoshikimate 1-carboxyvinyltransferase: aroA (AWOD_I_1885).
(7) 5-O-(1-Carboxyvinyl)-3-phosphoshikimate <=> Chorismate. 5-O-(1-Carboxyvinyl)-3-phosphoshikimate <=> Chorismate + Orthophosphate (R01714, EC 4.2.3.5). Catalysed by chorismate synthase: aroC (AWOD_I_1925).

Reaction sequence 7
(1) Chorismate <=> Anthranilate. Chorismate + Ammonia <=> Anthranilate + Pyruvate + H2O (R00985, EC 4.1.3.27). Catalysed by anthranilate synthase component I: trpE (AWOD_I_1036); anthranilate synthase component II: trpG (AWOD_I_1035). Alternatively: Chorismate + L-Glutamine <=> Anthranilate + Pyruvate + L-Glutamate (R00986, EC 4.1.3.27). Catalysed by anthranilate synthase component I: trpE; anthranilate synthase component II: trpG.
(2) Anthranilate <=> N-(5-Phospho-D-ribosyl)anthranilate. N-(5-Phospho-D-ribosyl)anthranilate + Diphosphate <=> Anthranilate + 5-Phospho-alpha-D-ribose 1-diphosphate (R01073, EC 2.4.2.18). Catalysed by anthranilate phosphoribosyltransferase: trpD (AWOD_I_1034).
(3) N-(5-Phospho-D-ribosyl)anthranilate <=> 1-(2-Carboxyphenylamino)-1-deoxy-D-ribulose 5-phosphate (R03509, EC 5.3.1.24). Catalysed by indole-3-glycerol phosphate synthase / phosphoribosylanthranilate isomerase: trpC (AWOD_I_1033).
(4) 1-(2-Carboxyphenylamino)-1-deoxy-D-ribulose 5-phosphate <=> Indoleglycerol phosphate. 1-(2-Carboxyphenylamino)-1-deoxy-D-ribulose 5-phosphate <=> Indoleglycerol phosphate + CO2 + H2O (R03508, EC 4.1.1.48). Catalysed by indole-3-glycerol phosphate synthase / phosphoribosylanthranilate isomerase: trpC.
(5) Indoleglycerol phosphate <=> L-Tryptophan. L-Serine + Indoleglycerol phosphate <=> L-Tryptophan + D-Glyceraldehyde 3-phosphate + H2O (R02722, EC 4.2.1.20). Catalysed by tryptophan synthase alpha chain: trpA (AWOD_I_1031); tryptophan synthase beta chain: trpB (AWOD_I_1032).

Reaction sequence 8
(1) Acetyl-CoA + Oxaloacetate <=> Citrate. Citrate + CoA <=> Acetyl-CoA + H2O + Oxaloacetate (R00351, EC 2.3.3.1). Catalysed by citrate synthase: gltA (AWOD_I_0785).
(2) Citrate <=> cis-Aconitate. Citrate <=> cis-Aconitate + H2O (R01325, EC 4.2.1.3). Catalysed by aconitate hydratase 2 / 2-methylisocitrate dehydratase: acnB (AWOD_I_0437).
(3) cis-Aconitate <=> Isocitrate. Isocitrate <=> cis-Aconitate + H2O (R01900, EC 4.2.1.3). Catalysed by aconitate hydratase 2 / 2-methylisocitrate dehydratase: acnB.
(4) Isocitrate <=> Glyoxylate. Isocitrate <=> Succinate + Glyoxylate (R00479, EC 4.1.3.1). Catalysed by isocitrate/methylisocitrate lyase: aceA (AWOD_I_2090).
(5) Acetyl-CoA + Glyoxylate <=> (S)-Malate. (S)-Malate + CoA <=> Acetyl-CoA + H2O + Glyoxylate (R00472, EC 2.3.3.9). Catalysed by malate synthase: aceB (AWOD_I_2091).
(6) (S)-Malate <=> Oxaloacetate. (S)-Malate + NAD+ <=> Oxaloacetate + NADH + H+ (R00342, EC 1.1.1.37). Catalysed by malate dehydrogenase: mdh (AWOD_I_2402).

Reaction sequence 9
(1) L-Aspartate <=> 4-Phospho-L-aspartate. ATP + L-Aspartate <=> ADP + 4-Phospho-L-aspartate (R00480, EC 2.7.2.4). Catalysed by aspartate kinase: AWOD_II_1285, lysC (AWOD_I_0514), lysC (AWOD_I_2335); bifunctional aspartokinase / homoserine dehydrogenase 1: thrA (AWOD_I_2198); bifunctional aspartokinase / homoserine dehydrogenase 2: metL (AWOD_I_0336).
(2) 4-Phospho-L-aspartate <=> L-Aspartate 4-semialdehyde. L-Aspartate 4-semialdehyde + Orthophosphate + NADP+ <=> 4-Phospho-L-aspartate + NADPH + H+ (R02291, EC 1.2.1.11). Catalysed by aspartate-semialdehyde dehydrogenase: AWOD_I_1767, asd (AWOD_I_1816).
(3) L-Aspartate 4-semialdehyde <=> L-Homoserine. L-Homoserine + NAD+ <=> L-Aspartate 4-semialdehyde + NADH + H+ (R01773, EC 1.1.1.3). Catalysed by bifunctional aspartokinase / homoserine dehydrogenase 1: thrA; bifunctional aspartokinase / homoserine dehydrogenase 2: metL. Alternatively: L-Homoserine + NADP+ <=> L-Aspartate 4-semialdehyde + NADPH + H+ (R01775, EC 1.1.1.3). Catalysed by bifunctional aspartokinase / homoserine dehydrogenase 1: thrA; bifunctional aspartokinase / homoserine dehydrogenase 2: metL.
(4) L-Homoserine <=> O-Phospho-L-homoserine. ATP + L-Homoserine <=> ADP + O-Phospho-L-homoserine (R01771, EC 2.7.1.39). Catalysed by homoserine kinase: thrB (AWOD_I_2197).
(5) O-Phospho-L-homoserine <=> L-Threonine. O-Phospho-L-homoserine + H2O <=> L-Threonine + Orthophosphate (R01466, EC 4.2.3.1). Catalysed by threonine synthase: AWOD_I_1522, thrC (AWOD_I_2196).

Reaction sequence 10
(1) 3-Methyl-2-oxobutanoic acid + Acetyl-CoA <=> alpha-Isopropylmalate. alpha-Isopropylmalate + CoA <=> Acetyl-CoA + 3-Methyl-2-oxobutanoic acid + H2O (R01213, EC 2.3.3.13). Catalysed by 2-isopropylmalate synthase: leuA (AWOD_I_2384).
(2) alpha-Isopropylmalate <=> (2R,3S)-3-Isopropylmalate. alpha-Isopropylmalate <=> 2-Isopropylmaleate + H2O (R03968, EC 4.2.1.33). Catalysed by 3-isopropylmalate/(R)-2-methylmalate dehydratase large subunit: leuC (AWOD_I_2386); 3-isopropylmalate/(R)-2-methylmalate dehydratase small subunit: leuD (AWOD_I_2387). Then: (2R,3S)-3-Isopropylmalate <=> 2-Isopropylmaleate + H2O (R04001, EC 4.2.1.33). Catalysed by 3-isopropylmalate/(R)-2-methylmalate dehydratase large subunit: leuC; 3-isopropylmalate/(R)-2-methylmalate dehydratase small subunit: leuD.
(3) (2R,3S)-3-Isopropylmalate => 4-Methyl-2-oxopentanoate. (2R,3S)-3-Isopropylmalate + NAD+ <=> (2S)-2-Isopropyl-3-oxosuccinate + NADH + H+ (R04426, EC 1.1.1.85). Catalysed by 3-isopropylmalate dehydrogenase: leuB (AWOD_I_2385). Then: 4-Methyl-2-oxopentanoate + CO2 <=> (2S)-2-Isopropyl-3-oxosuccinate (R01652). Non-enzymatic.

Reaction sequence 11
(1) D-Glucose 1-phosphate <=> dTDP-glucose. dTTP + D-Glucose 1-phosphate <=> Diphosphate + dTDP-glucose (R02328, EC 2.7.7.24). Catalysed by glucose-1-phosphate thymidylyltransferase: rmlA (AWOD_I_0194).
(2) dTDP-glucose <=> dTDP-4-oxo-6-deoxy-D-glucose. dTDP-glucose <=> dTDP-4-oxo-6-deoxy-D-glucose + H2O (R06513, EC 4.2.1.46). Catalysed by dTDP-glucose 4,6-dehydratase: AWOD_I_0199.
(3) dTDP-4-oxo-6-deoxy-D-glucose <=> dTDP-4-dehydro-beta-L-rhamnose (R06514, EC 5.1.3.13). Catalysed by dTDP-4-dehydrorhamnose 3,5-epimerase: rmlC (AWOD_I_0195).
(4) dTDP-4-dehydro-beta-L-rhamnose <=> dTDP-L-rhamnose. dTDP-L-rhamnose + NADP+ <=> dTDP-4-dehydro-beta-L-rhamnose + NADPH + H+ (R02777, EC 1.1.1.133). Catalysed by dTDP-4-dehydrorhamnose reductase: AWOD_I_0198.

Reaction sequence 12
(1) Chorismate <=> Prephenate (R01715, EC 5.4.99.5). Catalysed by chorismate mutase / prephenate dehydratase: pheA (AWOD_I_0542); chorismate mutase / prephenate dehydrogenase: tyrA (AWOD_I_0532).
(2) Prephenate <=> Phenylpyruvate. Prephenate <=> Phenylpyruvate + H2O + CO2 (R01373, EC 4.2.1.51). Catalysed by chorismate mutase / prephenate dehydratase: pheA.
(3) Phenylpyruvate <=> L-Phenylalanine. L-Phenylalanine + 2-Oxoglutarate <=> Phenylpyruvate + L-Glutamate (R00694, EC 2.6.1.1, 2.6.1.57, 2.6.1.9). Catalysed by aspartate aminotransferase: AWOD_II_0297; histidinol-phosphate aminotransferase: hisC; aromatic-amino-acid transaminase: aspC (AWOD_I_1577).

Reaction sequence 13
(1) L-Serine <=> O-Acetyl-L-serine. L-Serine + Acetyl-CoA <=> O-Acetyl-L-serine + CoA (R00586, EC 2.3.1.30). Catalysed by serine O-acetyltransferase: cysE (AWOD_I_0254).
(2) O-Acetyl-L-serine + Hydrogen sulfide <=> L-Cysteine. O-Acetyl-L-serine + Hydrogen sulfide <=> L-Cysteine + Acetate (R00897, EC 2.5.1.47). Catalysed by cysteine synthase: AWOD_I_1675, cysK (AWOD_I_2013).

Reaction sequence 14 (genes listed for only part of it)
(1) Dimethylallyl diphosphate + Isopentenyl diphosphate <=> Geranyl diphosphate. Dimethylallyl diphosphate + Isopentenyl diphosphate <=> Diphosphate + Geranyl diphosphate (R01658, EC 2.5.1.1). Catalysed by farnesyl diphosphate synthase: ispA (AWOD_I_0681).
(2) Geranyl diphosphate + Isopentenyl diphosphate <=> trans,trans-Farnesyl diphosphate. Geranyl diphosphate + Isopentenyl diphosphate <=> Diphosphate + trans,trans-Farnesyl diphosphate (R02003, EC 2.5.1.10). Catalysed by farnesyl diphosphate synthase: ispA.
(3) trans,trans-Farnesyl diphosphate + Isopentenyl diphosphate <=> Geranylgeranyl diphosphate. Reaction R02061. No gene is listed for this step.

Reaction sequence 15 (genes listed for only part of it)
(1) Pyruvate <=> (S)-2-Acetolactate. (S)-2-Acetolactate + CO2 <=> 2 Pyruvate (R00226, EC 2.2.1.6). Catalysed by acetolactate synthase I/II/III large subunit: ilvI (AWOD_I_0339), ilvG (AWOD_I_2622); acetolactate synthase I/III small subunit: ilvH (AWOD_I_0340); acetolactate synthase II small subunit: ilvM (AWOD_I_2623).
(2) (S)-2-Acetolactate <=> 3-Hydroxy-3-methyl-2-oxobutanoic acid (R05071, EC 1.1.1.86). Catalysed by ketol-acid reductoisomerase: ilvC (AWOD_I_2595).
(3) 3-Hydroxy-3-methyl-2-oxobutanoic acid <=> (R)-2,3-Dihydroxy-3-methylbutanoate. (R)-2,3-Dihydroxy-3-methylbutanoate + NADP+ <=> 3-Hydroxy-3-methyl-2-oxobutanoic acid + NADPH + H+ (R04440, EC 1.1.1.86). Catalysed by ketol-acid reductoisomerase: ilvC.
Alternative to steps 2-3: (S)-2-Acetolactate => (R)-2,3-Dihydroxy-3-methylbutanoate. (R)-2,3-Dihydroxy-3-methylbutanoate + NADP+ <=> (S)-2-Acetolactate + NADPH + H+ (R04439, EC 1.1.1.86). Catalysed by ketol-acid reductoisomerase: ilvC.
(4) (R)-2,3-Dihydroxy-3-methylbutanoate <=> 3-Methyl-2-oxobutanoic acid. (R)-2,3-Dihydroxy-3-methylbutanoate <=> 3-Methyl-2-oxobutanoic acid + H2O (R04441, EC 4.2.1.9). Catalysed by dihydroxy-acid dehydratase: ilvD (AWOD_I_2624).
(5) 3-Methyl-2-oxobutanoic acid <=> L-Valine. Reaction R01214. No gene is listed for this step.
(6) New starting compound: 2-Oxobutanoate <=> (S)-2-Aceto-2-hydroxybutanoate. Pyruvate + 2-Oxobutanoate <=> (S)-2-Aceto-2-hydroxybutanoate + CO2 (R08648, EC 2.2.1.6). Catalysed by acetolactate synthase I/II/III large subunit: ilvI, ilvG; acetolactate synthase I/III small subunit: ilvH; acetolactate synthase II small subunit: ilvM.
(7) (S)-2-Aceto-2-hydroxybutanoate <=> (R)-3-Hydroxy-3-methyl-2-oxopentanoate (R05069, EC 1.1.1.86). Catalysed by ketol-acid reductoisomerase: ilvC.
(8) (R)-3-Hydroxy-3-methyl-2-oxopentanoate <=> (R)-2,3-Dihydroxy-3-methylpentanoate. (R)-2,3-Dihydroxy-3-methylpentanoate + NADP+ <=> (R)-3-Hydroxy-3-methyl-2-oxopentanoate + NADPH + H+ (R05068, EC 1.1.1.86). Catalysed by ketol-acid reductoisomerase: ilvC.

The pathway described above: Biosynthesis of secondary metabolites - Aliivibrio wodanis
KEGG pathway awd01110
Class: Pathway map
